1262876.0 (lanl/friendlyNets): Pentose and glucuronate interconversions
Organism: Eggerthella sp. CAG:298
4 reactions and 4 genes.
The model file names no subsystems; reactions are grouped by the subsystem or pathway that their identifiers have in BiGG, VMH, KEGG or MetaCyc, so a group may be only a fragment of its pathway.

reaction | equation | compartment | EC | gene rule | PMID
rxn00213_c0: UTP:alpha-D-glucose-1-phosphate uridylyltransferase | Glucose-1-phosphate + UTP => UDP-glucose + PPi | cytosol | 2.7.7.9 | CDD60355.1 | -
rxn01390_c0: ATP:L-xylulose 1-phosphotransferase | L-Lyxulose + ATP => L-Xylulose 1-phosphate + ADP + H+ | cytosol | 2.7.1.5 | CDD59891.1 | -
rxn01291_c0: L-Arabitol:NADP+ 1-oxidoreductase | L-Lyxitol + NADP <=> L-Arabinose + NADPH + H+ | cytosol | 1.1.1.21 | CDD59473.1 | -
rxn01394_c0: L-lyxose aldose-ketose-isomerase | L-Lyxulose <=> L-Lyxose | cytosol | 5.3.1.- | CDD59889.1 | -

Genes: CDD60355.1, CDD59891.1, CDD59473.1, CDD59889.1